One subsystem of Model Exported from COBRA Toolbox (hongzhonglu/yeast_GEM_multi_omics_analysis), a genome-scale metabolic model of Saccharomyces cerevisiae S288C: 378 reactions and 24 genes (part 2 of 3).

119. MLCL (2-18:1, 3-18:1, 4-16:1):PC (1-18:1, 2-16:1) acyltransferase, mitochondrial membrane
   monolysocardiolipin (2-18:1, 3-18:1, 4-16:1) + phosphatidylcholine (1-18:1, 2-16:1) <-> cardiolipin (1-16:1, 2-18:1, 3-18:1, 4-16:1) + 1-acylglycerophosphocholine (18:1)  (cytoplasm)
   Genes: TAZ1

120. MLCL (1-16:1, 2-18:1, 4-16:1):PC (1-16:0, 2-18:1) acyltransferase, mitochondrial membrane
   monolysocardiolipin (1-16:1, 2-18:1, 4-16:1) + phosphatidylcholine (1-16:0, 2-18:1) <-> cardiolipin (1-16:1, 2-18:1, 3-18:1, 4-16:1) + 1-acylglycerophosphocholine (16:0)  (cytoplasm)
   Genes: TAZ1

121. MLCL (1-16:1, 2-18:1, 4-16:1):PC (1-16:1, 2-18:1) acyltransferase, mitochondrial membrane
   monolysocardiolipin (1-16:1, 2-18:1, 4-16:1) + phosphatidylcholine (1-16:1, 2-18:1) <-> cardiolipin (1-16:1, 2-18:1, 3-18:1, 4-16:1) + 1-acylglycerophosphocholine (16:1)  (cytoplasm)
   Genes: TAZ1

122. MLCL (1-16:1, 2-18:1, 4-16:1):PC (1-18:0, 2-18:1) acyltransferase, mitochondrial membrane
   monolysocardiolipin (1-16:1, 2-18:1, 4-16:1) + phosphatidylcholine (1-18:0, 2-18:1) <-> cardiolipin (1-16:1, 2-18:1, 3-18:1, 4-16:1) + 1-acylglycerophosphocholine (18:0)  (cytoplasm)
   Genes: TAZ1

123. MLCL (1-16:1, 2-18:1, 4-16:1):PC (1-18:1, 2-18:1) acyltransferase, mitochondrial membrane
   monolysocardiolipin (1-16:1, 2-18:1, 4-16:1) + phosphatidylcholine (1-18:1, 2-18:1) <-> cardiolipin (1-16:1, 2-18:1, 3-18:1, 4-16:1) + 1-acylglycerophosphocholine (18:1)  (cytoplasm)
   Genes: TAZ1

124. MLCL (2-18:1, 3-18:0, 4-16:1):PC (1-18:1, 2-18:1) acyltransferase, mitochondrial membrane
   monolysocardiolipin (2-18:1, 3-18:0, 4-16:1) + phosphatidylcholine (1-18:1, 2-18:1) <-> 1-acylglycerophosphocholine (18:1) + cardiolipin (1-18:1, 2-18:1, 3-18:0, 4-16:1)  (cytoplasm)
   Genes: TAZ1

125. MLCL (2-18:1, 3-18:1, 4-16:1):PC (1-18:1, 2-18:1) acyltransferase, mitochondrial membrane
   monolysocardiolipin (2-18:1, 3-18:1, 4-16:1) + phosphatidylcholine (1-18:1, 2-18:1) <-> 1-acylglycerophosphocholine (18:1) + cardiolipin (1-18:1, 2-18:1, 3-18:1, 4-16:1)  (cytoplasm)
   Genes: TAZ1

126. MLCL (2-18:1, 3-16:0, 4-18:1):PC (1-18:1, 2-16:1) acyltransferase, mitochondrial membrane
   monolysocardiolipin (2-18:1, 3-16:0, 4-18:1) + phosphatidylcholine (1-18:1, 2-16:1) <-> cardiolipin (1-16:1, 2-18:1, 3-16:0, 4-18:1) + 1-acylglycerophosphocholine (18:1)  (cytoplasm)
   Genes: TAZ1

127. MLCL (2-18:1, 3-16:0, 4-18:1):PC (1-16:0, 2-16:1) acyltransferase, mitochondrial membrane
   monolysocardiolipin (2-18:1, 3-16:0, 4-18:1) + phosphatidylcholine (1-16:0, 2-16:1) <-> cardiolipin (1-16:1, 2-18:1, 3-16:0, 4-18:1) + 1-acylglycerophosphocholine (16:0)  (cytoplasm)
   Genes: TAZ1

128. MLCL (2-18:1, 3-16:0, 4-18:1):PC (1-16:1, 2-16:1) acyltransferase, mitochondrial membrane
   monolysocardiolipin (2-18:1, 3-16:0, 4-18:1) + phosphatidylcholine (1-16:1, 2-16:1) <-> cardiolipin (1-16:1, 2-18:1, 3-16:0, 4-18:1) + 1-acylglycerophosphocholine (16:1)  (cytoplasm)
   Genes: TAZ1

129. MLCL (2-18:1, 3-16:0, 4-18:1):PC (1-18:0, 2-16:1) acyltransferase, mitochondrial membrane
   monolysocardiolipin (2-18:1, 3-16:0, 4-18:1) + phosphatidylcholine (1-18:0, 2-16:1) <-> cardiolipin (1-16:1, 2-18:1, 3-16:0, 4-18:1) + 1-acylglycerophosphocholine (18:0)  (cytoplasm)
   Genes: TAZ1

130. MLCL (2-18:1, 3-18:1, 4-16:1):PC (1-18:0, 2-18:1) acyltransferase, mitochondrial membrane
   monolysocardiolipin (2-18:1, 3-18:1, 4-16:1) + phosphatidylcholine (1-18:0, 2-18:1) <-> 1-acylglycerophosphocholine (18:0) + cardiolipin (1-18:1, 2-18:1, 3-18:1, 4-16:1)  (cytoplasm)
   Genes: TAZ1

131. MLCL (2-18:1, 3-16:0, 4-18:1):PC (1-18:0, 2-18:1) acyltransferase, mitochondrial membrane
   monolysocardiolipin (2-18:1, 3-16:0, 4-18:1) + phosphatidylcholine (1-18:0, 2-18:1) <-> 1-acylglycerophosphocholine (18:0) + cardiolipin (1-18:1, 2-18:1, 3-16:0, 4-18:1)  (cytoplasm)
   Genes: TAZ1

132. MLCL (2-18:1, 3-16:1, 4-18:1):PC (1-18:0, 2-16:1) acyltransferase, mitochondrial membrane
   monolysocardiolipin (2-18:1, 3-16:1, 4-18:1) + phosphatidylcholine (1-18:0, 2-16:1) <-> cardiolipin (1-16:1, 2-18:1, 3-16:1, 4-18:1) + 1-acylglycerophosphocholine (18:0)  (cytoplasm)
   Genes: TAZ1

133. MLCL (2-18:1, 3-16:1, 4-18:1):PC (1-16:0, 2-16:1) acyltransferase, mitochondrial membrane
   monolysocardiolipin (2-18:1, 3-16:1, 4-18:1) + phosphatidylcholine (1-16:0, 2-16:1) <-> cardiolipin (1-16:1, 2-18:1, 3-16:1, 4-18:1) + 1-acylglycerophosphocholine (16:0)  (cytoplasm)
   Genes: TAZ1

134. MLCL (2-18:1, 3-16:1, 4-18:1):PC (1-16:1, 2-16:1) acyltransferase, mitochondrial membrane
   monolysocardiolipin (2-18:1, 3-16:1, 4-18:1) + phosphatidylcholine (1-16:1, 2-16:1) <-> cardiolipin (1-16:1, 2-18:1, 3-16:1, 4-18:1) + 1-acylglycerophosphocholine (16:1)  (cytoplasm)
   Genes: TAZ1

135. MLCL (2-18:1, 3-16:1, 4-18:1):PC (1-18:1, 2-16:1) acyltransferase, mitochondrial membrane
   monolysocardiolipin (2-18:1, 3-16:1, 4-18:1) + phosphatidylcholine (1-18:1, 2-16:1) <-> cardiolipin (1-16:1, 2-18:1, 3-16:1, 4-18:1) + 1-acylglycerophosphocholine (18:1)  (cytoplasm)
   Genes: TAZ1

136. MLCL (1-16:1, 2-18:1, 4-18:1):PC (1-16:0, 2-16:1) acyltransferase, mitochondrial membrane
   monolysocardiolipin (1-16:1, 2-18:1, 4-18:1) + phosphatidylcholine (1-16:0, 2-16:1) <-> cardiolipin (1-16:1, 2-18:1, 3-16:1, 4-18:1) + 1-acylglycerophosphocholine (16:0)  (cytoplasm)
   Genes: TAZ1

137. MLCL (1-16:1, 2-18:1, 4-18:1):PC (1-16:1, 2-16:1) acyltransferase, mitochondrial membrane
   monolysocardiolipin (1-16:1, 2-18:1, 4-18:1) + phosphatidylcholine (1-16:1, 2-16:1) <-> cardiolipin (1-16:1, 2-18:1, 3-16:1, 4-18:1) + 1-acylglycerophosphocholine (16:1)  (cytoplasm)
   Genes: TAZ1

138. MLCL (1-16:1, 2-18:1, 4-18:1):PC (1-18:0, 2-16:1) acyltransferase, mitochondrial membrane
   monolysocardiolipin (1-16:1, 2-18:1, 4-18:1) + phosphatidylcholine (1-18:0, 2-16:1) <-> cardiolipin (1-16:1, 2-18:1, 3-16:1, 4-18:1) + 1-acylglycerophosphocholine (18:0)  (cytoplasm)
   Genes: TAZ1

139. MLCL (1-16:1, 2-18:1, 4-18:1):PC (1-18:1, 2-16:1) acyltransferase, mitochondrial membrane
   monolysocardiolipin (1-16:1, 2-18:1, 4-18:1) + phosphatidylcholine (1-18:1, 2-16:1) <-> cardiolipin (1-16:1, 2-18:1, 3-16:1, 4-18:1) + 1-acylglycerophosphocholine (18:1)  (cytoplasm)
   Genes: TAZ1

140. MLCL (2-18:1, 3-16:0, 4-18:1):PC (1-18:1, 2-18:1) acyltransferase, mitochondrial membrane
   monolysocardiolipin (2-18:1, 3-16:0, 4-18:1) + phosphatidylcholine (1-18:1, 2-18:1) <-> 1-acylglycerophosphocholine (18:1) + cardiolipin (1-18:1, 2-18:1, 3-16:0, 4-18:1)  (cytoplasm)
   Genes: TAZ1

141. MLCL (2-18:1, 3-16:1, 4-18:1):PC (1-18:1, 2-18:1) acyltransferase, mitochondrial membrane
   monolysocardiolipin (2-18:1, 3-16:1, 4-18:1) + phosphatidylcholine (1-18:1, 2-18:1) <-> 1-acylglycerophosphocholine (18:1) + cardiolipin (1-18:1, 2-18:1, 3-16:1, 4-18:1)  (cytoplasm)
   Genes: TAZ1

142. MLCL (1-16:0, 2-16:1, 4-16:1):PC (1-18:1, 2-16:1) acyltransferase, mitochondrial membrane
   monolysocardiolipin (1-16:0, 2-16:1, 4-16:1) + phosphatidylcholine (1-18:1, 2-16:1) <-> cardiolipin (1-16:0, 2-16:1, 3-16:1, 4-16:1) + 1-acylglycerophosphocholine (18:1)  (cytoplasm)
   Genes: TAZ1

143. MLCL (1-16:0, 2-16:1, 4-16:1):PC (1-16:0, 2-16:1) acyltransferase, mitochondrial membrane
   monolysocardiolipin (1-16:0, 2-16:1, 4-16:1) + phosphatidylcholine (1-16:0, 2-16:1) <-> cardiolipin (1-16:0, 2-16:1, 3-16:1, 4-16:1) + 1-acylglycerophosphocholine (16:0)  (cytoplasm)
   Genes: TAZ1

144. MLCL (1-16:0, 2-16:1, 4-16:1):PC (1-16:1, 2-16:1) acyltransferase, mitochondrial membrane
   monolysocardiolipin (1-16:0, 2-16:1, 4-16:1) + phosphatidylcholine (1-16:1, 2-16:1) <-> cardiolipin (1-16:0, 2-16:1, 3-16:1, 4-16:1) + 1-acylglycerophosphocholine (16:1)  (cytoplasm)
   Genes: TAZ1

145. MLCL (1-16:0, 2-16:1, 4-16:1):PC (1-18:0, 2-16:1) acyltransferase, mitochondrial membrane
   monolysocardiolipin (1-16:0, 2-16:1, 4-16:1) + phosphatidylcholine (1-18:0, 2-16:1) <-> cardiolipin (1-16:0, 2-16:1, 3-16:1, 4-16:1) + 1-acylglycerophosphocholine (18:0)  (cytoplasm)
   Genes: TAZ1

146. MLCL (2-18:1, 3-16:1, 4-18:1):PC (1-18:0, 2-18:1) acyltransferase, mitochondrial membrane
   monolysocardiolipin (2-18:1, 3-16:1, 4-18:1) + phosphatidylcholine (1-18:0, 2-18:1) <-> 1-acylglycerophosphocholine (18:0) + cardiolipin (1-18:1, 2-18:1, 3-16:1, 4-18:1)  (cytoplasm)
   Genes: TAZ1

147. MLCL (1-16:0, 2-16:1, 4-16:1):PC (1-18:0, 2-18:1) acyltransferase, mitochondrial membrane
   monolysocardiolipin (1-16:0, 2-16:1, 4-16:1) + phosphatidylcholine (1-18:0, 2-18:1) <-> cardiolipin (1-16:0, 2-16:1, 3-18:1, 4-16:1) + 1-acylglycerophosphocholine (18:0)  (cytoplasm)
   Genes: TAZ1

148. MLCL (1-16:0, 2-16:1, 4-16:1):PC (1-16:0, 2-18:1) acyltransferase, mitochondrial membrane
   monolysocardiolipin (1-16:0, 2-16:1, 4-16:1) + phosphatidylcholine (1-16:0, 2-18:1) <-> cardiolipin (1-16:0, 2-16:1, 3-18:1, 4-16:1) + 1-acylglycerophosphocholine (16:0)  (cytoplasm)
   Genes: TAZ1

149. MLCL (1-16:0, 2-16:1, 4-16:1):PC (1-16:1, 2-18:1) acyltransferase, mitochondrial membrane
   monolysocardiolipin (1-16:0, 2-16:1, 4-16:1) + phosphatidylcholine (1-16:1, 2-18:1) <-> cardiolipin (1-16:0, 2-16:1, 3-18:1, 4-16:1) + 1-acylglycerophosphocholine (16:1)  (cytoplasm)
   Genes: TAZ1

150. MLCL (1-16:0, 2-16:1, 4-16:1):PC (1-18:1, 2-18:1) acyltransferase, mitochondrial membrane
   monolysocardiolipin (1-16:0, 2-16:1, 4-16:1) + phosphatidylcholine (1-18:1, 2-18:1) <-> cardiolipin (1-16:0, 2-16:1, 3-18:1, 4-16:1) + 1-acylglycerophosphocholine (18:1)  (cytoplasm)
   Genes: TAZ1

151. MLCL (1-16:0, 2-16:1, 4-18:1):PC (1-18:1, 2-16:1) acyltransferase, mitochondrial membrane
   monolysocardiolipin (1-16:0, 2-16:1, 4-18:1) + phosphatidylcholine (1-18:1, 2-16:1) <-> cardiolipin (1-16:0, 2-16:1, 3-16:1, 4-18:1) + 1-acylglycerophosphocholine (18:1)  (cytoplasm)
   Genes: TAZ1

152. MLCL (1-16:0, 2-16:1, 4-18:1):PC (1-16:0, 2-16:1) acyltransferase, mitochondrial membrane
   monolysocardiolipin (1-16:0, 2-16:1, 4-18:1) + phosphatidylcholine (1-16:0, 2-16:1) <-> cardiolipin (1-16:0, 2-16:1, 3-16:1, 4-18:1) + 1-acylglycerophosphocholine (16:0)  (cytoplasm)
   Genes: TAZ1

153. MLCL (1-16:0, 2-16:1, 4-18:1):PC (1-16:1, 2-16:1) acyltransferase, mitochondrial membrane
   monolysocardiolipin (1-16:0, 2-16:1, 4-18:1) + phosphatidylcholine (1-16:1, 2-16:1) <-> cardiolipin (1-16:0, 2-16:1, 3-16:1, 4-18:1) + 1-acylglycerophosphocholine (16:1)  (cytoplasm)
   Genes: TAZ1

154. MLCL (1-16:0, 2-16:1, 4-18:1):PC (1-18:0, 2-16:1) acyltransferase, mitochondrial membrane
   monolysocardiolipin (1-16:0, 2-16:1, 4-18:1) + phosphatidylcholine (1-18:0, 2-16:1) <-> cardiolipin (1-16:0, 2-16:1, 3-16:1, 4-18:1) + 1-acylglycerophosphocholine (18:0)  (cytoplasm)
   Genes: TAZ1

155. MLCL (1-16:0, 2-16:1, 4-18:1):PC (1-18:0, 2-18:1) acyltransferase, mitochondrial membrane
   monolysocardiolipin (1-16:0, 2-16:1, 4-18:1) + phosphatidylcholine (1-18:0, 2-18:1) <-> 1-acylglycerophosphocholine (18:0) + cardiolipin (1-16:0, 2-16:1, 3-18:1, 4-18:1)  (cytoplasm)
   Genes: TAZ1

156. MLCL (1-16:1, 2-16:1, 4-18:1):PC (1-18:0, 2-18:1) acyltransferase, mitochondrial membrane
   monolysocardiolipin (1-16:1, 2-16:1, 4-18:1) + phosphatidylcholine (1-18:0, 2-18:1) <-> 1-acylglycerophosphocholine (18:0) + cardiolipin (1-16:1, 2-16:1, 3-18:1, 4-18:1)  (cytoplasm)
   Genes: TAZ1

157. MLCL (1-18:0, 2-16:1, 4-16:1):PC (1-18:0, 2-18:1) acyltransferase, mitochondrial membrane
   monolysocardiolipin (1-18:0, 2-16:1, 4-16:1) + phosphatidylcholine (1-18:0, 2-18:1) <-> cardiolipin (1-18:0, 2-16:1, 3-18:1, 4-16:1) + 1-acylglycerophosphocholine (18:0)  (cytoplasm)
   Genes: TAZ1

158. MLCL (1-18:0, 2-16:1, 4-16:1):PC (1-16:0, 2-18:1) acyltransferase, mitochondrial membrane
   monolysocardiolipin (1-18:0, 2-16:1, 4-16:1) + phosphatidylcholine (1-16:0, 2-18:1) <-> cardiolipin (1-18:0, 2-16:1, 3-18:1, 4-16:1) + 1-acylglycerophosphocholine (16:0)  (cytoplasm)
   Genes: TAZ1

159. MLCL (1-18:0, 2-16:1, 4-16:1):PC (1-16:1, 2-18:1) acyltransferase, mitochondrial membrane
   monolysocardiolipin (1-18:0, 2-16:1, 4-16:1) + phosphatidylcholine (1-16:1, 2-18:1) <-> cardiolipin (1-18:0, 2-16:1, 3-18:1, 4-16:1) + 1-acylglycerophosphocholine (16:1)  (cytoplasm)
   Genes: TAZ1

160. MLCL (1-18:0, 2-16:1, 4-16:1):PC (1-18:1, 2-18:1) acyltransferase, mitochondrial membrane
   monolysocardiolipin (1-18:0, 2-16:1, 4-16:1) + phosphatidylcholine (1-18:1, 2-18:1) <-> cardiolipin (1-18:0, 2-16:1, 3-18:1, 4-16:1) + 1-acylglycerophosphocholine (18:1)  (cytoplasm)
   Genes: TAZ1

161. MLCL (1-16:0, 2-16:1, 4-18:1):PC (1-18:1, 2-18:1) acyltransferase, mitochondrial membrane
   monolysocardiolipin (1-16:0, 2-16:1, 4-18:1) + phosphatidylcholine (1-18:1, 2-18:1) <-> 1-acylglycerophosphocholine (18:1) + cardiolipin (1-16:0, 2-16:1, 3-18:1, 4-18:1)  (cytoplasm)
   Genes: TAZ1

162. MLCL (1-16:1, 2-16:1, 4-18:1):PC (1-18:1, 2-18:1) acyltransferase, mitochondrial membrane
   monolysocardiolipin (1-16:1, 2-16:1, 4-18:1) + phosphatidylcholine (1-18:1, 2-18:1) <-> 1-acylglycerophosphocholine (18:1) + cardiolipin (1-16:1, 2-16:1, 3-18:1, 4-18:1)  (cytoplasm)
   Genes: TAZ1

163. MLCL (1-18:0, 2-16:1, 4-18:1):PC (1-18:1, 2-16:1) acyltransferase, mitochondrial membrane
   monolysocardiolipin (1-18:0, 2-16:1, 4-18:1) + phosphatidylcholine (1-18:1, 2-16:1) <-> cardiolipin (1-18:0, 2-16:1, 3-16:1, 4-18:1) + 1-acylglycerophosphocholine (18:1)  (cytoplasm)
   Genes: TAZ1

164. MLCL (1-18:0, 2-16:1, 4-18:1):PC (1-16:0, 2-16:1) acyltransferase, mitochondrial membrane
   monolysocardiolipin (1-18:0, 2-16:1, 4-18:1) + phosphatidylcholine (1-16:0, 2-16:1) <-> cardiolipin (1-18:0, 2-16:1, 3-16:1, 4-18:1) + 1-acylglycerophosphocholine (16:0)  (cytoplasm)
   Genes: TAZ1

165. MLCL (1-18:0, 2-16:1, 4-18:1):PC (1-16:1, 2-16:1) acyltransferase, mitochondrial membrane
   monolysocardiolipin (1-18:0, 2-16:1, 4-18:1) + phosphatidylcholine (1-16:1, 2-16:1) <-> cardiolipin (1-18:0, 2-16:1, 3-16:1, 4-18:1) + 1-acylglycerophosphocholine (16:1)  (cytoplasm)
   Genes: TAZ1

166. MLCL (1-18:0, 2-16:1, 4-18:1):PC (1-18:0, 2-16:1) acyltransferase, mitochondrial membrane
   monolysocardiolipin (1-18:0, 2-16:1, 4-18:1) + phosphatidylcholine (1-18:0, 2-16:1) <-> cardiolipin (1-18:0, 2-16:1, 3-16:1, 4-18:1) + 1-acylglycerophosphocholine (18:0)  (cytoplasm)
   Genes: TAZ1

167. MLCL (1-18:0, 2-16:1, 4-18:1):PC (1-18:0, 2-18:1) acyltransferase, mitochondrial membrane
   monolysocardiolipin (1-18:0, 2-16:1, 4-18:1) + phosphatidylcholine (1-18:0, 2-18:1) <-> 1-acylglycerophosphocholine (18:0) + cardiolipin (1-18:0, 2-16:1, 3-18:1, 4-18:1)  (cytoplasm)
   Genes: TAZ1

168. MLCL (1-18:1, 2-16:1, 4-18:1):PC (1-18:0, 2-18:1) acyltransferase, mitochondrial membrane
   monolysocardiolipin (1-18:1, 2-16:1, 4-18:1) + phosphatidylcholine (1-18:0, 2-18:1) <-> 1-acylglycerophosphocholine (18:0) + cardiolipin (1-18:1, 2-16:1, 3-18:1, 4-18:1)  (cytoplasm)
   Genes: TAZ1

169. MLCL (1-16:0, 2-18:1, 4-16:1):PC (1-18:0, 2-16:1) acyltransferase, mitochondrial membrane
   monolysocardiolipin (1-16:0, 2-18:1, 4-16:1) + phosphatidylcholine (1-18:0, 2-16:1) <-> cardiolipin (1-16:0, 2-18:1, 3-16:1, 4-16:1) + 1-acylglycerophosphocholine (18:0)  (cytoplasm)
   Genes: TAZ1

170. MLCL (1-16:0, 2-18:1, 4-16:1):PC (1-16:0, 2-16:1) acyltransferase, mitochondrial membrane
   monolysocardiolipin (1-16:0, 2-18:1, 4-16:1) + phosphatidylcholine (1-16:0, 2-16:1) <-> cardiolipin (1-16:0, 2-18:1, 3-16:1, 4-16:1) + 1-acylglycerophosphocholine (16:0)  (cytoplasm)
   Genes: TAZ1

171. MLCL (1-16:0, 2-18:1, 4-16:1):PC (1-16:1, 2-16:1) acyltransferase, mitochondrial membrane
   monolysocardiolipin (1-16:0, 2-18:1, 4-16:1) + phosphatidylcholine (1-16:1, 2-16:1) <-> cardiolipin (1-16:0, 2-18:1, 3-16:1, 4-16:1) + 1-acylglycerophosphocholine (16:1)  (cytoplasm)
   Genes: TAZ1

172. MLCL (1-16:0, 2-18:1, 4-16:1):PC (1-18:1, 2-16:1) acyltransferase, mitochondrial membrane
   monolysocardiolipin (1-16:0, 2-18:1, 4-16:1) + phosphatidylcholine (1-18:1, 2-16:1) <-> cardiolipin (1-16:0, 2-18:1, 3-16:1, 4-16:1) + 1-acylglycerophosphocholine (18:1)  (cytoplasm)
   Genes: TAZ1

173. MLCL (1-18:0, 2-16:1, 4-18:1):PC (1-18:1, 2-18:1) acyltransferase, mitochondrial membrane
   monolysocardiolipin (1-18:0, 2-16:1, 4-18:1) + phosphatidylcholine (1-18:1, 2-18:1) <-> 1-acylglycerophosphocholine (18:1) + cardiolipin (1-18:0, 2-16:1, 3-18:1, 4-18:1)  (cytoplasm)
   Genes: TAZ1

174. MLCL (1-18:1, 2-16:1, 4-18:1):PC (1-18:1, 2-18:1) acyltransferase, mitochondrial membrane
   monolysocardiolipin (1-18:1, 2-16:1, 4-18:1) + phosphatidylcholine (1-18:1, 2-18:1) <-> 1-acylglycerophosphocholine (18:1) + cardiolipin (1-18:1, 2-16:1, 3-18:1, 4-18:1)  (cytoplasm)
   Genes: TAZ1

175. MLCL (1-16:0, 2-18:1, 4-16:1):PC (1-18:1, 2-18:1) acyltransferase, mitochondrial membrane
   monolysocardiolipin (1-16:0, 2-18:1, 4-16:1) + phosphatidylcholine (1-18:1, 2-18:1) <-> cardiolipin (1-16:0, 2-18:1, 3-18:1, 4-16:1) + 1-acylglycerophosphocholine (18:1)  (cytoplasm)
   Genes: TAZ1

176. MLCL (1-16:0, 2-18:1, 4-16:1):PC (1-16:0, 2-18:1) acyltransferase, mitochondrial membrane
   monolysocardiolipin (1-16:0, 2-18:1, 4-16:1) + phosphatidylcholine (1-16:0, 2-18:1) <-> cardiolipin (1-16:0, 2-18:1, 3-18:1, 4-16:1) + 1-acylglycerophosphocholine (16:0)  (cytoplasm)
   Genes: TAZ1

177. MLCL (1-16:0, 2-18:1, 4-16:1):PC (1-16:1, 2-18:1) acyltransferase, mitochondrial membrane
   monolysocardiolipin (1-16:0, 2-18:1, 4-16:1) + phosphatidylcholine (1-16:1, 2-18:1) <-> cardiolipin (1-16:0, 2-18:1, 3-18:1, 4-16:1) + 1-acylglycerophosphocholine (16:1)  (cytoplasm)
   Genes: TAZ1

178. MLCL (1-16:0, 2-18:1, 4-16:1):PC (1-18:0, 2-18:1) acyltransferase, mitochondrial membrane
   monolysocardiolipin (1-16:0, 2-18:1, 4-16:1) + phosphatidylcholine (1-18:0, 2-18:1) <-> cardiolipin (1-16:0, 2-18:1, 3-18:1, 4-16:1) + 1-acylglycerophosphocholine (18:0)  (cytoplasm)
   Genes: TAZ1

179. MLCL (1-16:0, 2-18:1, 4-18:1):PC (1-18:0, 2-16:1) acyltransferase, mitochondrial membrane
   monolysocardiolipin (1-16:0, 2-18:1, 4-18:1) + phosphatidylcholine (1-18:0, 2-16:1) <-> cardiolipin (1-16:0, 2-18:1, 3-16:1, 4-18:1) + 1-acylglycerophosphocholine (18:0)  (cytoplasm)
   Genes: TAZ1

180. MLCL (1-16:0, 2-18:1, 4-18:1):PC (1-16:0, 2-16:1) acyltransferase, mitochondrial membrane
   monolysocardiolipin (1-16:0, 2-18:1, 4-18:1) + phosphatidylcholine (1-16:0, 2-16:1) <-> cardiolipin (1-16:0, 2-18:1, 3-16:1, 4-18:1) + 1-acylglycerophosphocholine (16:0)  (cytoplasm)
   Genes: TAZ1

181. MLCL (1-16:0, 2-18:1, 4-18:1):PC (1-16:1, 2-16:1) acyltransferase, mitochondrial membrane
   monolysocardiolipin (1-16:0, 2-18:1, 4-18:1) + phosphatidylcholine (1-16:1, 2-16:1) <-> cardiolipin (1-16:0, 2-18:1, 3-16:1, 4-18:1) + 1-acylglycerophosphocholine (16:1)  (cytoplasm)
   Genes: TAZ1

182. MLCL (1-16:0, 2-18:1, 4-18:1):PC (1-18:1, 2-16:1) acyltransferase, mitochondrial membrane
   monolysocardiolipin (1-16:0, 2-18:1, 4-18:1) + phosphatidylcholine (1-18:1, 2-16:1) <-> cardiolipin (1-16:0, 2-18:1, 3-16:1, 4-18:1) + 1-acylglycerophosphocholine (18:1)  (cytoplasm)
   Genes: TAZ1

183. MLCL (1-16:0, 2-18:1, 4-18:1):PC (1-18:1, 2-18:1) acyltransferase, mitochondrial membrane
   monolysocardiolipin (1-16:0, 2-18:1, 4-18:1) + phosphatidylcholine (1-18:1, 2-18:1) <-> 1-acylglycerophosphocholine (18:1) + cardiolipin (1-16:0, 2-18:1, 3-18:1, 4-18:1)  (cytoplasm)
   Genes: TAZ1

184. MLCL (1-16:1, 2-18:1, 4-18:1):PC (1-18:1, 2-18:1) acyltransferase, mitochondrial membrane
   monolysocardiolipin (1-16:1, 2-18:1, 4-18:1) + phosphatidylcholine (1-18:1, 2-18:1) <-> 1-acylglycerophosphocholine (18:1) + cardiolipin (1-16:1, 2-18:1, 3-18:1, 4-18:1)  (cytoplasm)
   Genes: TAZ1

185. lysoPC acyltransferase (1-18:1, 2-16:1), mitochondrial membrane
   1-acylglycerophosphocholine (18:1) + palmitoleoyl-CoA(4-) -> phosphatidylcholine (1-18:1, 2-16:1) + CoA  (cytoplasm)

186. lysoPC acyltransferase (1-18:1, 2-18:1), mitochondrial membrane
   1-acylglycerophosphocholine (18:1) + oleoyl-CoA -> phosphatidylcholine (1-18:1, 2-18:1) + CoA  (cytoplasm)

187. MLCL (1-16:1, 2-18:1, 4-18:1):PC (1-16:0, 2-18:1) acyltransferase, mitochondrial membrane
   monolysocardiolipin (1-16:1, 2-18:1, 4-18:1) + phosphatidylcholine (1-16:0, 2-18:1) <-> 1-acylglycerophosphocholine (16:0) + cardiolipin (1-16:1, 2-18:1, 3-18:1, 4-18:1)  (cytoplasm)
   Genes: TAZ1

188. MLCL (2-18:1, 3-16:0, 4-16:1):PC (1-16:0, 2-18:1) acyltransferase, mitochondrial membrane
   monolysocardiolipin (2-18:1, 3-16:0, 4-16:1) + phosphatidylcholine (1-16:0, 2-18:1) <-> 1-acylglycerophosphocholine (16:0) + cardiolipin (1-18:1, 2-18:1, 3-16:0, 4-16:1)  (cytoplasm)
   Genes: TAZ1

189. MLCL (2-18:1, 3-16:1, 4-16:1):PC (1-16:0, 2-18:1) acyltransferase, mitochondrial membrane
   monolysocardiolipin (2-18:1, 3-16:1, 4-16:1) + phosphatidylcholine (1-16:0, 2-18:1) <-> 1-acylglycerophosphocholine (16:0) + cardiolipin (1-18:1, 2-18:1, 3-16:1, 4-16:1)  (cytoplasm)
   Genes: TAZ1

190. MLCL (2-18:1, 3-18:0, 4-16:1):PC (1-16:0, 2-18:1) acyltransferase, mitochondrial membrane
   monolysocardiolipin (2-18:1, 3-18:0, 4-16:1) + phosphatidylcholine (1-16:0, 2-18:1) <-> 1-acylglycerophosphocholine (16:0) + cardiolipin (1-18:1, 2-18:1, 3-18:0, 4-16:1)  (cytoplasm)
   Genes: TAZ1

191. MLCL (2-18:1, 3-18:1, 4-16:1):PC (1-16:0, 2-18:1) acyltransferase, mitochondrial membrane
   monolysocardiolipin (2-18:1, 3-18:1, 4-16:1) + phosphatidylcholine (1-16:0, 2-18:1) <-> 1-acylglycerophosphocholine (16:0) + cardiolipin (1-18:1, 2-18:1, 3-18:1, 4-16:1)  (cytoplasm)
   Genes: TAZ1

192. MLCL (2-18:1, 3-16:0, 4-18:1):PC (1-16:0, 2-18:1) acyltransferase, mitochondrial membrane
   monolysocardiolipin (2-18:1, 3-16:0, 4-18:1) + phosphatidylcholine (1-16:0, 2-18:1) <-> 1-acylglycerophosphocholine (16:0) + cardiolipin (1-18:1, 2-18:1, 3-16:0, 4-18:1)  (cytoplasm)
   Genes: TAZ1

193. MLCL (2-18:1, 3-16:1, 4-18:1):PC (1-16:0, 2-18:1) acyltransferase, mitochondrial membrane
   monolysocardiolipin (2-18:1, 3-16:1, 4-18:1) + phosphatidylcholine (1-16:0, 2-18:1) <-> 1-acylglycerophosphocholine (16:0) + cardiolipin (1-18:1, 2-18:1, 3-16:1, 4-18:1)  (cytoplasm)
   Genes: TAZ1

194. MLCL (1-16:0, 2-16:1, 4-18:1):PC (1-16:0, 2-18:1) acyltransferase, mitochondrial membrane
   monolysocardiolipin (1-16:0, 2-16:1, 4-18:1) + phosphatidylcholine (1-16:0, 2-18:1) <-> 1-acylglycerophosphocholine (16:0) + cardiolipin (1-16:0, 2-16:1, 3-18:1, 4-18:1)  (cytoplasm)
   Genes: TAZ1

195. MLCL (1-16:1, 2-16:1, 4-18:1):PC (1-16:0, 2-18:1) acyltransferase, mitochondrial membrane
   monolysocardiolipin (1-16:1, 2-16:1, 4-18:1) + phosphatidylcholine (1-16:0, 2-18:1) <-> 1-acylglycerophosphocholine (16:0) + cardiolipin (1-16:1, 2-16:1, 3-18:1, 4-18:1)  (cytoplasm)
   Genes: TAZ1

196. MLCL (1-18:0, 2-16:1, 4-18:1):PC (1-16:0, 2-18:1) acyltransferase, mitochondrial membrane
   monolysocardiolipin (1-18:0, 2-16:1, 4-18:1) + phosphatidylcholine (1-16:0, 2-18:1) <-> 1-acylglycerophosphocholine (16:0) + cardiolipin (1-18:0, 2-16:1, 3-18:1, 4-18:1)  (cytoplasm)
   Genes: TAZ1

197. MLCL (1-18:1, 2-16:1, 4-18:1):PC (1-16:0, 2-18:1) acyltransferase, mitochondrial membrane
   monolysocardiolipin (1-18:1, 2-16:1, 4-18:1) + phosphatidylcholine (1-16:0, 2-18:1) <-> 1-acylglycerophosphocholine (16:0) + cardiolipin (1-18:1, 2-16:1, 3-18:1, 4-18:1)  (cytoplasm)
   Genes: TAZ1

198. MLCL (1-16:0, 2-18:1, 4-18:1):PC (1-16:0, 2-18:1) acyltransferase, mitochondrial membrane
   monolysocardiolipin (1-16:0, 2-18:1, 4-18:1) + phosphatidylcholine (1-16:0, 2-18:1) <-> 1-acylglycerophosphocholine (16:0) + cardiolipin (1-16:0, 2-18:1, 3-18:1, 4-18:1)  (cytoplasm)
   Genes: TAZ1

199. lysoPC acyltransferase (1-16:0, 2-16:1), mitochondrial membrane
   1-acylglycerophosphocholine (16:0) + palmitoleoyl-CoA(4-) -> phosphatidylcholine (1-16:0, 2-16:1) + CoA  (cytoplasm)

200. lysoPC acyltransferase (1-16:0, 2-18:1), mitochondrial membrane
   1-acylglycerophosphocholine (16:0) + oleoyl-CoA -> phosphatidylcholine (1-16:0, 2-18:1) + CoA  (cytoplasm)

201. MLCL (1-16:0, 2-18:1, 4-18:1):PC (1-16:1, 2-18:1) acyltransferase, mitochondrial membrane
   monolysocardiolipin (1-16:0, 2-18:1, 4-18:1) + phosphatidylcholine (1-16:1, 2-18:1) <-> 1-acylglycerophosphocholine (16:1) + cardiolipin (1-16:0, 2-18:1, 3-18:1, 4-18:1)  (cytoplasm)
   Genes: TAZ1

202. MLCL (2-18:1, 3-16:0, 4-16:1):PC (1-16:1, 2-18:1) acyltransferase, mitochondrial membrane
   monolysocardiolipin (2-18:1, 3-16:0, 4-16:1) + phosphatidylcholine (1-16:1, 2-18:1) <-> 1-acylglycerophosphocholine (16:1) + cardiolipin (1-18:1, 2-18:1, 3-16:0, 4-16:1)  (cytoplasm)
   Genes: TAZ1

203. MLCL (2-18:1, 3-16:1, 4-16:1):PC (1-16:1, 2-18:1) acyltransferase, mitochondrial membrane
   monolysocardiolipin (2-18:1, 3-16:1, 4-16:1) + phosphatidylcholine (1-16:1, 2-18:1) <-> 1-acylglycerophosphocholine (16:1) + cardiolipin (1-18:1, 2-18:1, 3-16:1, 4-16:1)  (cytoplasm)
   Genes: TAZ1

204. MLCL (2-18:1, 3-18:0, 4-16:1):PC (1-16:1, 2-18:1) acyltransferase, mitochondrial membrane
   monolysocardiolipin (2-18:1, 3-18:0, 4-16:1) + phosphatidylcholine (1-16:1, 2-18:1) <-> 1-acylglycerophosphocholine (16:1) + cardiolipin (1-18:1, 2-18:1, 3-18:0, 4-16:1)  (cytoplasm)
   Genes: TAZ1

205. MLCL (2-18:1, 3-18:1, 4-16:1):PC (1-16:1, 2-18:1) acyltransferase, mitochondrial membrane
   monolysocardiolipin (2-18:1, 3-18:1, 4-16:1) + phosphatidylcholine (1-16:1, 2-18:1) <-> 1-acylglycerophosphocholine (16:1) + cardiolipin (1-18:1, 2-18:1, 3-18:1, 4-16:1)  (cytoplasm)
   Genes: TAZ1

206. MLCL (2-18:1, 3-16:0, 4-18:1):PC (1-16:1, 2-18:1) acyltransferase, mitochondrial membrane
   monolysocardiolipin (2-18:1, 3-16:0, 4-18:1) + phosphatidylcholine (1-16:1, 2-18:1) <-> 1-acylglycerophosphocholine (16:1) + cardiolipin (1-18:1, 2-18:1, 3-16:0, 4-18:1)  (cytoplasm)
   Genes: TAZ1

207. MLCL (2-18:1, 3-16:1, 4-18:1):PC (1-16:1, 2-18:1) acyltransferase, mitochondrial membrane
   monolysocardiolipin (2-18:1, 3-16:1, 4-18:1) + phosphatidylcholine (1-16:1, 2-18:1) <-> 1-acylglycerophosphocholine (16:1) + cardiolipin (1-18:1, 2-18:1, 3-16:1, 4-18:1)  (cytoplasm)
   Genes: TAZ1

208. MLCL (1-16:0, 2-16:1, 4-18:1):PC (1-16:1, 2-18:1) acyltransferase, mitochondrial membrane
   monolysocardiolipin (1-16:0, 2-16:1, 4-18:1) + phosphatidylcholine (1-16:1, 2-18:1) <-> 1-acylglycerophosphocholine (16:1) + cardiolipin (1-16:0, 2-16:1, 3-18:1, 4-18:1)  (cytoplasm)
   Genes: TAZ1

209. MLCL (1-16:1, 2-16:1, 4-18:1):PC (1-16:1, 2-18:1) acyltransferase, mitochondrial membrane
   monolysocardiolipin (1-16:1, 2-16:1, 4-18:1) + phosphatidylcholine (1-16:1, 2-18:1) <-> 1-acylglycerophosphocholine (16:1) + cardiolipin (1-16:1, 2-16:1, 3-18:1, 4-18:1)  (cytoplasm)
   Genes: TAZ1

210. MLCL (1-18:0, 2-16:1, 4-18:1):PC (1-16:1, 2-18:1) acyltransferase, mitochondrial membrane
   monolysocardiolipin (1-18:0, 2-16:1, 4-18:1) + phosphatidylcholine (1-16:1, 2-18:1) <-> 1-acylglycerophosphocholine (16:1) + cardiolipin (1-18:0, 2-16:1, 3-18:1, 4-18:1)  (cytoplasm)
   Genes: TAZ1

211. MLCL (1-18:1, 2-16:1, 4-18:1):PC (1-16:1, 2-18:1) acyltransferase, mitochondrial membrane
   monolysocardiolipin (1-18:1, 2-16:1, 4-18:1) + phosphatidylcholine (1-16:1, 2-18:1) <-> 1-acylglycerophosphocholine (16:1) + cardiolipin (1-18:1, 2-16:1, 3-18:1, 4-18:1)  (cytoplasm)
   Genes: TAZ1

212. MLCL (1-16:1, 2-18:1, 4-18:1):PC (1-16:1, 2-18:1) acyltransferase, mitochondrial membrane
   monolysocardiolipin (1-16:1, 2-18:1, 4-18:1) + phosphatidylcholine (1-16:1, 2-18:1) <-> 1-acylglycerophosphocholine (16:1) + cardiolipin (1-16:1, 2-18:1, 3-18:1, 4-18:1)  (cytoplasm)
   Genes: TAZ1

213. lysoPC acyltransferase (1-16:1, 2-16:1), mitochondrial membrane
   1-acylglycerophosphocholine (16:1) + palmitoleoyl-CoA(4-) -> phosphatidylcholine (1-16:1, 2-16:1) + CoA  (cytoplasm)

214. lysoPC acyltransferase (1-16:1, 2-18:1), mitochondrial membrane
   1-acylglycerophosphocholine (16:1) + oleoyl-CoA -> phosphatidylcholine (1-16:1, 2-18:1) + CoA  (cytoplasm)

215. MLCL (1-16:1, 2-18:1, 4-18:1):PC (1-18:0, 2-18:1) acyltransferase, mitochondrial membrane
   monolysocardiolipin (1-16:1, 2-18:1, 4-18:1) + phosphatidylcholine (1-18:0, 2-18:1) <-> 1-acylglycerophosphocholine (18:0) + cardiolipin (1-16:1, 2-18:1, 3-18:1, 4-18:1)  (cytoplasm)
   Genes: TAZ1

216. MLCL (1-16:0, 2-18:1, 4-18:1):PC (1-18:0, 2-18:1) acyltransferase, mitochondrial membrane
   monolysocardiolipin (1-16:0, 2-18:1, 4-18:1) + phosphatidylcholine (1-18:0, 2-18:1) <-> 1-acylglycerophosphocholine (18:0) + cardiolipin (1-16:0, 2-18:1, 3-18:1, 4-18:1)  (cytoplasm)
   Genes: TAZ1

217. lysoPC acyltransferase (1-18:0, 2-16:1), mitochondrial membrane
   1-acylglycerophosphocholine (18:0) + palmitoleoyl-CoA(4-) -> phosphatidylcholine (1-18:0, 2-16:1) + CoA  (cytoplasm)

218. lysoPC acyltransferase (1-18:0, 2-18:1), mitochondrial membrane
   1-acylglycerophosphocholine (18:0) + oleoyl-CoA -> phosphatidylcholine (1-18:0, 2-18:1) + CoA  (cytoplasm)

219. CL synthase (1-18:0, 2-16:1, 3-18:0, 4-16:1), mitochondrial membrane
   CDP-diacylglycerol (1-18:0, 2-16:1) + phosphatidylglycerol (1-18:0, 2-16:1) -> 2 H+ + CMP + cardiolipin (1-18:0, 2-16:1, 3-18:0, 4-16:1)  (cytoplasm)
   Genes: CRD1
   Note: model.S(1588,1254) curated (PR #222)

220. CL synthase (1-18:0, 2-16:1, 3-18:1, 4-16:1), mitochondrial membrane
   CDP-diacylglycerol (1-18:0, 2-16:1) + phosphatidylglycerol (1-18:1, 2-16:1) -> 2 H+ + CMP + cardiolipin (1-18:0, 2-16:1, 3-18:1, 4-16:1)  (cytoplasm)
   Genes: CRD1
   Note: model.S(1588,1255) curated (PR #222)

221. CL synthase (1-18:0, 2-16:1, 3-16:0, 4-18:1), mitochondrial membrane
   CDP-diacylglycerol (1-18:0, 2-16:1) + phosphatidylglycerol (1-16:0, 2-18:1) -> 2 H+ + CMP + cardiolipin (1-18:0, 2-16:1, 3-16:0, 4-18:1)  (cytoplasm)
   Genes: CRD1
   Note: model.S(1588,1256) curated (PR #222)

222. CL synthase (1-18:0, 2-16:1, 3-16:1, 4-18:1), mitochondrial membrane
   CDP-diacylglycerol (1-18:0, 2-16:1) + phosphatidylglycerol (1-16:1, 2-18:1) -> 2 H+ + CMP + cardiolipin (1-18:0, 2-16:1, 3-16:1, 4-18:1)  (cytoplasm)
   Genes: CRD1
   Note: model.S(1588,1257) curated (PR #222)

223. CDP-diacylglycerol synthase (1-16:0, 2-18:1), mitochondrial membrane
   CTP + H+ + phosphatidate (1-16:0, 2-18:1) <-> diphosphate + CDP-diacylglycerol (1-16:0, 2-18:1)  (cytoplasm)
   Genes: CDS1

224. phosphatidylglycerolphosphate synthase (1-16:0, 2-18:1), mitochondrial membrane
   CDP-diacylglycerol (1-16:0, 2-18:1) + glycerol 3-phosphate -> CMP + 3-(3-sn-phosphatidyl)-sn-glycerol 1-phosphate (1-16:0, 2-18:1)  (cytoplasm)
   Genes: PGS1
   Note: model.S(1588,1232) curated (PR #222)

225. PGP phosphatase (1-16:0, 2-18:1), mitochondrial membrane
   3-(3-sn-phosphatidyl)-sn-glycerol 1-phosphate (1-16:0, 2-18:1) + H2O -> 2 H+ + phosphate + phosphatidylglycerol (1-16:0, 2-18:1)  (cytoplasm)
   Genes: GEP4
   Note: model.S(1588,1238) curated (PR #222)

226. CL synthase (1-16:0, 2-16:1, 3-16:0, 4-18:1), mitochondrial membrane
   CDP-diacylglycerol (1-16:0, 2-16:1) + phosphatidylglycerol (1-16:0, 2-18:1) -> 2 H+ + CMP + cardiolipin (1-16:0, 2-16:1, 3-16:0, 4-18:1)  (cytoplasm)
   Genes: CRD1
   Note: model.S(1588,1244) curated (PR #222)

227. CL synthase (1-16:1, 2-16:1, 3-16:0, 4-18:1), mitochondrial membrane
   CDP-diacylglycerol (1-16:1, 2-16:1) + phosphatidylglycerol (1-16:0, 2-18:1) -> 2 H+ + CMP + cardiolipin (1-16:1, 2-16:1, 3-16:0, 4-18:1)  (cytoplasm)
   Genes: CRD1
   Note: model.S(1588,1250) curated (PR #222)

228. CL synthase (1-18:1, 2-16:1, 3-16:0, 4-18:1), mitochondrial membrane
   CDP-diacylglycerol (1-18:1, 2-16:1) + phosphatidylglycerol (1-16:0, 2-18:1) -> 2 H+ + CMP + cardiolipin (1-18:1, 2-16:1, 3-16:0, 4-18:1)  (cytoplasm)
   Genes: CRD1
   Note: model.S(1588,1262) curated (PR #222)

229. CL synthase (1-16:0, 2-18:1, 3-16:0, 4-18:1), mitochondrial membrane
   CDP-diacylglycerol (1-16:0, 2-18:1) + phosphatidylglycerol (1-16:0, 2-18:1) -> 2 H+ + CMP + cardiolipin (1-16:0, 2-18:1, 3-16:0, 4-18:1)  (cytoplasm)
   Genes: CRD1
   Note: model.S(1588,1268) curated (PR #222)

230. CL (1-16:0, 2-18:1, 3-16:0, 4-18:1) phospholipase (1-position), mitochondrial membrane
   H2O + cardiolipin (1-16:0, 2-18:1, 3-16:0, 4-18:1) -> H+ + palmitate + monolysocardiolipin (2-18:1, 3-16:0, 4-18:1)  (cytoplasm)
   Genes: CLD1

231. CL synthase (1-16:1, 2-18:1, 3-16:0, 4-18:1), mitochondrial membrane
   CDP-diacylglycerol (1-16:1, 2-18:1) + phosphatidylglycerol (1-16:0, 2-18:1) -> 2 H+ + CMP + cardiolipin (1-16:1, 2-18:1, 3-16:0, 4-18:1)  (cytoplasm)
   Genes: CRD1
   Note: model.S(1588,1274) curated (PR #222)

232. PG phospholipase C (1-16:0, 2-18:1), mitochondrial membrane
   H2O + phosphatidylglycerol (1-16:0, 2-18:1) -> 2 H+ + glycerol 3-phosphate + diglyceride (1-16:0, 2-18:1)  (cytoplasm)
   Genes: PGC1
   Note: model.S(1588,1776) curated (PR #222)

233. phosphatidylglycerolphosphate synthase (1-16:0, 2-16:1), mitochondrial membrane
   CDP-diacylglycerol (1-16:0, 2-16:1) + glycerol 3-phosphate -> CMP + 3-(3-sn-phosphatidyl)-sn-glycerol 1-phosphate (1-16:0, 2-16:1)  (cytoplasm)
   Genes: PGS1
   Note: model.S(1588,1228) curated (PR #222)

234. phosphatidylglycerolphosphate synthase (1-16:1, 2-16:1), mitochondrial membrane
   CDP-diacylglycerol (1-16:1, 2-16:1) + glycerol 3-phosphate -> CMP + 3-(3-sn-phosphatidyl)-sn-glycerol 1-phosphate (1-16:1, 2-16:1)  (cytoplasm)
   Genes: PGS1
   Note: model.S(1588,1229) curated (PR #222)

Subsystem: Glycerophospholipid metabolism